A KEGG organism pathway
Organism: Pseudoalteromonas sp. SM9913 (Prokaryotes > Bacteria > other Gammaproteobacteria > Pseudoalteromonas)
Genes are placed on KEGG's reference pathway by orthology. The organism may not use every step.

[Reaction sequence 1 (genes listed for only part of it)]
1. Tetrahydrofolate <=> 5,10-Methylenetetrahydrofolate. 5,10-Methylenetetrahydrofolate + Glycine + H2O <=> Tetrahydrofolate + L-Serine (R00945, EC 2.1.2.1). Catalysed by glycine hydroxymethyltransferase: glyA (PSM_A0700).
2. 5,10-Methylenetetrahydrofolate <=> 5,10-Methenyltetrahydrofolate. 5,10-Methylenetetrahydrofolate + NADP+ <=> 5,10-Methenyltetrahydrofolate + NADPH (R01220, EC 1.5.1.5). Catalysed by methylenetetrahydrofolate dehydrogenase (NADP+) / methenyltetrahydrofolate cyclohydrolase: folD (PSM_A2126).
3. 5,10-Methenyltetrahydrofolate <=> 10-Formyltetrahydrofolate. 5,10-Methenyltetrahydrofolate + H2O <=> 10-Formyltetrahydrofolate + H+ (R01655, EC 3.5.4.9). Catalysed by methylenetetrahydrofolate dehydrogenase (NADP+) / methenyltetrahydrofolate cyclohydrolase: folD.
4. 10-Formyltetrahydrofolate <=> Tetrahydrofolate. Reaction R00943. No gene is listed for this step.

[Further reactions]
  5-Methyltetrahydrofolate <=> Tetrahydrofolate. 5-Methyltetrahydrofolate + L-Homocysteine <=> Tetrahydrofolate + L-Methionine (R00946, EC 2.1.1.13). Catalysed by 5-methyltetrahydrofolate--homocysteine methyltransferase: PSM_A0872, PSM_A0873.
  Tetrahydrofolate <=> 5,10-Methylenetetrahydrofolate. [Protein]-S8-aminomethyldihydrolipoyllysine + Tetrahydrofolate <=> Dihydrolipoylprotein + 5,10-Methylenetetrahydrofolate + Ammonia (R04125, EC 2.1.2.10). Catalysed by glycine cleavage system T protein (aminomethyltransferase): gcvT (PSM_A0539).
  5,10-Methylenetetrahydrofolate <=> Dihydrofolate. dUMP + 5,10-Methylenetetrahydrofolate <=> Dihydrofolate + dTMP (R02101, EC 2.1.1.45). Catalysed by thymidylate synthase: thyA (PSM_A2318).
  Dihydrofolate <=> Tetrahydrofolate. Tetrahydrofolate + NAD+ <=> Dihydrofolate + NADH + H+ (R00936, EC 1.5.1.3). Catalysed by dihydrofolate reductase: folA (PSM_A2690); dihydromonapterin reductase / dihydrofolate reductase: folM (PSM_A0075).
  Dihydrofolate <=> Tetrahydrofolate. Tetrahydrofolate + NADP+ <=> Dihydrofolate + NADPH + H+ (R00939, EC 1.5.1.3). Catalysed by dihydrofolate reductase: folA; dihydromonapterin reductase / dihydrofolate reductase: folM.
  5,10-Methenyltetrahydrofolate => Folinic acid. Folinic acid <=> 5,10-Methenyltetrahydrofolate + H2O (R02300, EC 2.1.2.10). Catalysed by glycine cleavage system T protein (aminomethyltransferase): gcvT.
  Folinic acid => 5,10-Methenyltetrahydrofolate. ATP + Folinic acid + H+ <=> ADP + Orthophosphate + 5,10-Methenyltetrahydrofolate (R02301, EC 6.3.3.2). Catalysed by 5-formyltetrahydrofolate cyclo-ligase: PSM_A2395.
  5,10-Methenyltetrahydrofolate => Tetrahydrofolate. 5'-Phosphoribosylglycinamide + 5,10-Methenyltetrahydrofolate + H2O <=> 5'-Phosphoribosyl-N-formylglycinamide + Tetrahydrofolate (R04326, EC 2.1.2.2). Catalysed by phosphoribosylglycinamide formyltransferase 1: purN (PSM_A1104).
  10-Formyltetrahydrofolate => Tetrahydrofolate. 10-Formyltetrahydrofolate + H2O <=> Formate + Tetrahydrofolate (R00944, EC 3.5.1.10). Catalysed by formyltetrahydrofolate deformylase: purU (PSM_A2361).
  10-Formyltetrahydrofolate => Tetrahydrofolate. L-Methionyl-tRNA + 10-Formyltetrahydrofolate <=> Tetrahydrofolate + N-Formylmethionyl-tRNA (R03940, EC 2.1.2.9). Catalysed by methionyl-tRNA formyltransferase: fmt (PSM_A0025).
  10-Formyltetrahydrofolate <=> Tetrahydrofolate. 10-Formyltetrahydrofolate + 5'-Phosphoribosylglycinamide <=> Tetrahydrofolate + 5'-Phosphoribosyl-N-formylglycinamide (R04325, EC 2.1.2.2). Catalysed by phosphoribosylglycinamide formyltransferase 1: purN.
  10-Formyltetrahydrofolate <=> Tetrahydrofolate. 10-Formyltetrahydrofolate + 1-(5'-Phosphoribosyl)-5-amino-4-imidazolecarboxamide <=> Tetrahydrofolate + 1-(5'-Phosphoribosyl)-5-formamido-4-imidazolecarboxamide (R04560, EC 2.1.2.3). Catalysed by phosphoribosylaminoimidazolecarboxamide formyltransferase / IMP cyclohydrolase: purH (PSM_A2745).
  Folate => Tetrahydrofolate. Tetrahydrofolate + 2 NAD+ <=> Folate + 2 NADH + 2 H+ (R00937, EC 1.5.1.3). Catalysed by dihydrofolate reductase: folA.
  Folate => Tetrahydrofolate. Tetrahydrofolate + 2 NADP+ <=> Folate + 2 NADPH + 2 H+ (R00940, EC 1.5.1.3). Catalysed by dihydrofolate reductase: folA.
  Folate <=> Dihydrofolate. Dihydrofolate + NAD+ <=> Folate + NADH + H+ (R02235, EC 1.5.1.3). Catalysed by dihydrofolate reductase: folA.
  Folate <=> Dihydrofolate. Dihydrofolate + NADP+ <=> Folate + NADPH + H+ (R02236, EC 1.5.1.3). Catalysed by dihydrofolate reductase: folA.

This pathway is One carbon pool by folate - Pseudoalteromonas sp. SM9913.
KEGG pathway psm00670
Class: Metabolism > Metabolism of cofactors and vitamins

[Modules complete in this genome]
  Tetrahydrofolate biosynthesis, GTP => THF (M00126)
  Betaine biosynthesis, choline => betaine (M00555)
  Glycine cleavage system (M00621)
